One subsystem of AGORA2 Salmonella enterica subsp enterica serovar Enteritidis str CDC 2010K 1457, a genome-scale metabolic model of Salmonella enterica subsp enterica serovar Enteritidis str CDC 2010K 1457, version 2.01: 4 reactions and 3 genes.

- 4-Aminobutanal + H2O + NAD+ -> 4-Aminobutanoate + 2 H+ + NADH in the cytosol. Aminobutyraldehyde Dehydrogenase (EC 1.2.1.-, 1.2.1.19, 1.2.1.3), encoded by SEEE1457_RS43820 or SEEE1457_RS35020.
- 4-Aminobutanal + H2O + NADP+ <-> 4-Aminobutanoate + 2 H+ + NADPH in the cytosol. 4-Aminobutyraldehyde:nad[c]+ oxidoreductase (EC 1.2.1.3), encoded by SEEE1457_RS43820.
- L-aspartate + H+ -> beta-alanine + CO2 in the cytosol. Aspartate 1-Decarboxylase (EC 4.1.1.11, 4.1.1.15), encoded by 885386.3.629.peg.
- beta-Aminopropion aldehyde + H2O + NAD+ -> beta-alanine + 2 H+ + NADH in the cytosol. Beta-Aminopropion Aldehyde:NAD+ Oxidoreductase, encoded by SEEE1457_RS43820.

Genes: SEEE1457_RS43820, SEEE1457_RS35020, 885386.3.629.peg

Subsystem: Beta-alanine metabolism